One subsystem of CD196_heme (qBioTurin/EpiCell_CDifficile), a genome-scale metabolic model of Clostridioides difficile CD196: 6 reactions and 1 gene.
The model file names no subsystems; reactions are grouped by the subsystem or pathway that their identifiers have in BiGG, VMH, KEGG or MetaCyc, so a group may be only a fragment of its pathway.

reaction | equation | compartment | EC | gene rule | PMID
3-hydroxyacyl-CoA dehydratase (3-hydroxyisobutyryl-CoA) | Water + 2-Methylprop-2-enoyl-CoA → (S)-3-Hydroxyisobutyryl-CoA | cytosol | 4.2.1.17 | - | -
3-hydroxyacyl-CoA dehydrogenase (2-Methylacetoacetyl-CoA) | Nicotinamide adenine dinucleotide + (2S,3S)-3-hydroxy-2-methylbutanoyl-CoA(4-) ⇌ proton + Nicotinamide adenine dinucleotide - reduced + 2-methylacetoacetyl-CoA(4-) | cytosol | 1.1.1.178, 1.1.1.35 | - | -
2-Methylacetyl-CoA thiolase | Coenzyme A + 2-methylacetoacetyl-CoA(4-) → Acetyl-CoA + Propanoyl-CoA | cytosol | 2.3.1.16, 2.3.1.9 | 645462.11.peg.2923 | -
2-oxoisovalerate dehydrogenase (acylating; 4-methyl-2-oxopentaoate) | Nicotinamide adenine dinucleotide + Coenzyme A + 4-methyl-2-oxopentanoate ⇌ Nicotinamide adenine dinucleotide - reduced + carbon dioxide + Isovaleryl-CoA | cytosol | 1.2.1, 1.2.1.25 | - | -
2-oxoisovalerate dehydrogenase (acylating; 3-methyl-2-oxobutanoate) | Nicotinamide adenine dinucleotide + Coenzyme A + 3-methyl-2-oxobutanoate → Nicotinamide adenine dinucleotide - reduced + carbon dioxide + isobutyryl-CoA(4-) | cytosol | 1.2.1.25 | - | -
2-oxoisovalerate dehydrogenase (acylating; 3-methyl-2-oxopentanoate) | Nicotinamide adenine dinucleotide + Coenzyme A + 3-methyl-2-oxopentanoate → Nicotinamide adenine dinucleotide - reduced + 2-methylbutanoyl-CoA(4-) + carbon dioxide | cytosol | 1.2.1, 1.2.1.25 | - | -

Subsystem: Valine, leucine and isoleucine degradation